One subsystem of P3_A11 (Mvgnu/glyclact), a genome-scale metabolic model of an organism or community that the file does not name: 7 reactions and 4 genes.
The model file names no subsystems; reactions are grouped by the subsystem or pathway that their identifiers have in BiGG, VMH, KEGG or MetaCyc, so a group may be only a fragment of its pathway.

1. Beta glucosidase  cellobiose, EC 3.2.1.21, 3.2.1.74
   Cellobiose + H2O → 2 D-Glucose  (extracellular space)
   Genes: BMIGEFGA_03112 or BMIGEFGA_03987

2. Beta glucosidase  methyl alpha D glucoside, EC 3.2.1.21
   H2O + Alpha Methyl D glucoside → D-Glucose + Methanol  (extracellular space)
   Genes: BMIGEFGA_03987

3. Beta glucosidase, EC 3.2.1.21
   H2O + Beta Methylglucoside → D-Glucose + Methanol  (extracellular space)
   Genes: BMIGEFGA_03987

4. Gluconokinase, EC 2.7.1.12
   ATP + D Gluconate ⇌ 6-Phospho-D-gluconate + ADP + H+  (cytosol)

5. Methyl cis aconitase
   2-Methylcitrate ⇌ Methylisocitrate  (cytosol)

6. Salicin 6 phosphate glucohydrolase, EC 3.2.1.86
   H2O + Salicin 6-phosphate → 2 Hydroxymethyl phenol + D-Glucose 6-phosphate  (cytosol)
   Genes: BMIGEFGA_02884 or BMIGEFGA_03510

7. Succinate dehydrogenase
   FADH2 [cytosol] + 2 H+ [extracellular space] + Menaquinone 7 [cytosol] → FAD [cytosol] + 2 H+ [cytosol] + Menaquinol 7 [cytosol]

Subsystem: Carbohydrates and related molecules